Novobiocin biosynthesis in Metallosphaera cuprina (strain Ar-4)
Subsystem of Path2Models BMID000000141312, a genome-scale metabolic model of Metallosphaera cuprina (strain Ar-4). It holds 2 reactions and 6 genes.
The model assigns no subsystems; reactions are grouped by the KEGG pathway of their KEGG reaction, so a group may be only a fragment of its pathway. Arrows are two-way because the pipeline did not curate directions.

1. L-tyrosine:2-oxoglutarate aminotransferase, EC 2.6.1.1, 2.6.1.5, 2.6.1.57, 2.6.1.9
   2-oxoglutarate + L-tyrosine zwitterion ⇌ 3-(4-hydroxyphenyl)pyruvate + L-glutamate  (intracellular)
   Genes: MCUP_RS02780 or MCUP_RS00555 or hisC or MetaCyc_GHTI_177_MONOMER

2. Prephenate:NAD+ oxidoreductase(decarboxylating), EC 1.3.1.12, 1.3.1.43, 1.3.1.52
   prephenate + NAD(+) ⇌ NADH(2-) + CO(2) + 3-(4-hydroxyphenyl)pyruvate  (intracellular)
   Genes: MCUP_RS02085 or MetaCyc_GHTI_418_MONOMER

Genes: MCUP_RS02780, MCUP_RS00555, hisC, MetaCyc_GHTI_177_MONOMER, MCUP_RS02085, MetaCyc_GHTI_418_MONOMER